Cysteine and methionine metabolism in an organism or community that the file does not name
Subsystem of gapfilled_cpd00104_c0 (C-CoMP-STC/GEM-mit1002), a genome-scale metabolic model of an organism or community that the file does not name. It holds 17 reactions and 20 genes.
The model file names no subsystems; reactions are grouped by the subsystem or pathway that their identifiers have in BiGG, VMH, KEGG or MetaCyc, so a group may be only a fragment of its pathway.

reaction | equation | compartment | EC | gene rule | PMID
acetyl-CoA:L-serine O-acetyltransferase | Acetyl-CoA + L-Serine => CoA + O-Acetyl-L-serine | cytosol | 2.3.1.30 | 148 or 1023 or 2707 | -
O3-acetyl-L-serine:hydrogen-sulfide 2-amino-2-carboxyethyltransferase | H2S + O-Acetyl-L-serine => Acetate + L-Cysteine | cytosol | 2.5.1.47, 2.5.1.65 | 2152 | -
L-Cysteine:2-oxoglutarate aminotransferase | 2-Oxoglutarate + L-Cysteine <=> L-Glutamate + Mercaptopyruvate | cytosol | 2.6.1.1, 2.6.1.3 | 2073 or 2183 | -
3-Sulfino-L-alanine:2-oxoglutarate aminotransferase | 2-Oxoglutarate + 3-Sulfinoalanine <=> L-Glutamate + 3-Sulfinopyruvate | cytosol | 2.6.1.1 | - | -
O-Succinyl-L-homoserine succinate-lyase (adding cysteine) | L-Cysteine + O-Succinyl-L-homoserine <=> Succinate + H+ + (2R)-2-azaniumyl-4-{[(2R)-2-azaniumyl-2-carboxylatoethyl]sulfanyl}butanoate | cytosol | 2.5.1.48, 4.2.99.9 | 2180 or 3053 | -
Methylthioadenosine methylthioribohydrolase | H2O + 5-Methylthioadenosine <=> Adenine + 5-Methylthio-D-ribose | cytosol | 3.2.2.16, 3.2.2.9 | (3767 or 3037) and (3767 or 3037) | -
S-Adenosyl-L-homocysteine homocysteinylribohydrolase | H2O + S-Adenosyl-homocysteine <=> Adenine + S-Ribosylhomocysteine | cytosol | 3.2.2.9 | 3767 or 3037 | -
Acetyl-CoA:L-homoserine O-acetyltransferase | Acetyl-CoA + L-Homoserine => CoA + O-Acetyl-L-homoserine | cytosol | 2.3.1.31 | 1397 | -
O-acetyl-L-homoserine acetate-lyase (L-homocysteine forming) | H2S2O3 + O-Acetyl-L-homoserine + trdrd => Acetate + H+ + Sulfite + Homocysteine + trdox | cytosol | - | 2180 or 3053 | -
5-Methyltetrahydropteroyltri-L-glutamate:L-homocysteine S-methyltransferase | Homocysteine + 5-Methyltetrahydropteroyltri-L-glutamate <=> L-Methionine + Tetrahydropteroyltri-L-glutamate | cytosol | 2.1.1.14 | 2265 | -
ATP:L-methionine S-adenosyltransferase | H2O + ATP + L-Methionine => Phosphate + PPi + S-Adenosyl-L-methionine + H+ | cytosol | 2.5.1.6 | 838 | -
L-methionine:oxidized-thioredoxin S-oxidoreductase | H2O + L-Methionine + trdox <=> L-Methionine S-oxide + trdrd | cytosol | 1.8.4.13, 1.8.4.14 | 1942 or 3315 or 2968 | -
5-Methyltetrahydrofolate:L-homocysteine S-methyltransferase | Homocysteine + 5-Methyltetrahydrofolate <=> L-Methionine + Tetrahydrofolate | cytosol | 2.1.1.13 | 1086 or 1085 | -
S-Adenosyl-L-homocysteine hydrolase | H2O + S-Adenosyl-homocysteine <=> Homocysteine + Adenosine | cytosol | 3.3.1.1 | 3168 | -
O-acetyl-L-homoserine:hydrogen sulfide S-(3-amino-3-carboxypropyl)transferase | H2S + O-Acetyl-L-homoserine => Acetate + Homocysteine | cytosol | 2.5.1.49, 4.2.99.10 | 2180 or 3053 | -
Succinyl-CoA:L-homoserine O-succinyltransferase | Succinyl-CoA + L-Homoserine => CoA + O-Succinyl-L-homoserine | cytosol | 2.3.1.46 | 1084 | -
O4-succinyl-L-homoserine:hydrogen sulfide S-(3-amino-3-carboxypropyl)transferase | H2S + O-Succinyl-L-homoserine => Succinate + Homocysteine | cytosol | 2.5.1.-, 2.5.1.48 | 2180 or 3053 | -

Genes: 148, 1023, 2707, 3767, 3037, 2152, 2180, 3053, 2265, 838, 2073, 2183, 1942, 3315, 2968, 1397, 1086, 1085, 3168, 1084